SRR9275397.asm1 (Gibbons-Lab/2021_microbiome_course_data): Transport of unknown mechanism
Organism: an organism or community that the file does not name
5 reactions and 1 gene.
The model file names no subsystems; reactions are grouped by the subsystem or pathway that their identifiers have in BiGG, VMH, KEGG or MetaCyc, so a group may be only a fragment of its pathway.

reaction | equation | compartment | EC | gene rule | PMID
Release of biotin across the basolatral membrane | Biotin [cytosol] <-> Biotin [extracellular space] | several | - | - | -
DHPt | 4,5-dihydroxy-2,3-pentanedione [cytosol] -> 4,5-dihydroxy-2,3-pentanedione [extracellular space] | several | - | - | -
HAMt | Hydroxylamine [extracellular space] -> Hydroxylamine [cytosol] | several | - | - | -
IBTOLt | Isobutanol [cytosol] -> Isobutanol [extracellular space] | several | - | - | -
Inorganic phosphate exchange, diffusion | Phosphate [cytosol] -> Phosphate [extracellular space] | several | - | k141_140_91 | -